Methane metabolism in an organism or community that the file does not name
Subsystem of 1496.2550.PATRIC.KEGGprot.bhi (csbl/cdifficile_diet_interactions), a genome-scale metabolic model of an organism or community that the file does not name. It holds 15 reactions and 31 genes.
The model file names no subsystems; reactions are grouped by the subsystem or pathway that their identifiers have in BiGG, VMH, KEGG or MetaCyc, so a group may be only a fragment of its pathway.
Gene identifiers with a prefix, such as cdc:CD196_0661, appear to be sequence matches in KEGG and can belong to other species.

reaction | equation | compartment | EC | gene rule | PMID
rxn33380_c: carbon-monoxide,water:ferredoxin oxidoreductase | Reducedferredoxin + CO2 + 3 H+ ⇌ CO + Oxidizedferredoxin + H2O | cytosol | 1.2.7.4 | cdc:CD196_0661 or twi:Thewi_0374 or cdf:CD630_01750 or dhy:DESAM_22496 or tfr:BR63_06570 or cdf:CD630_01740 | -
rxn15962_c: Carbon Monoxide Dehydrogenase/Acetyl-Coa Synthase (Codh/Acs) | 5-Methyl-H4MPT + CoA + CO → Acetyl-CoA + H+ + H4MPT | cytosol | 1.2.7.4, 1.2.99.2, 2.1.1.- | cdf:CD630_07250 or cdf:CD630_07260 | -
rxn15964_c: 5,10-methylenetetrahydromethanopterin:glycine hydroxymethyltransferase | H4MPT + L-Serine ⇌ 5,10-Methylenetetrahydromethanopterin + H2O + Glycine | cytosol | 2.1.2.-, 2.1.2.1 | cdc:CD196_2568 or cdf:CD630_28340 | -
rxn16235_c: (2S)-Lactyl-2-Diphospho-5'-Guanosine:7,8-Didemethyl-8-Hydroxy-5-Deazariboflavin Lactylphosphotransferase | 7,8-didemethyl-8-hydroxy-5-deazariboflavin + lactyl-(2)-diphospho-(5')-guanosine → 10-[(2S,3S,4R)-5-{[(1S)-1-carboxylatoethyl phosphonato]oxy}-2,3,4-trihydroxypentyl]-8-hydroxy- 2,4-dioxo-2H,3H,4H,10H-pyrimido[4,5-b]quinolin-3-ide + H+ + GMP | cytosol | 2.7.8.28 | mfv:Mfer_0319 | -
rxn16236_c: L-glutamate:coenzyme F420-0 ligase (GDP-forming) | L-Glutamate + GTP + 10-[(2S,3S,4R)-5-{[(1S)-1-carboxylatoethyl phosphonato]oxy}-2,3,4-trihydroxypentyl]-8-hydroxy- 2,4-dioxo-2H,3H,4H,10H-pyrimido[4,5-b]quinolin-3-ide → Coenzyme F420-1 + Phosphate + GDP + H+ | cytosol | 6.3.2.31 | kbs:EPA93_18905 or rxy:Rxyl_0973 or mst:Msp_1402 | -
rxn16237_c: L-glutamate:coenzyme F420-1 ligase (GDP-forming) | Coenzyme F420-1 + L-Glutamate + GTP → Coenzyme F420 + Phosphate + GDP + H+ | cytosol | 6.3.2.34 | kbs:EPA93_18905 or rxy:Rxyl_0973 or mst:Msp_1402 | -
rxn07849_c: rxn07849 | Formylmethanofuran + H2O ⇌ Methanofuran + Formate | cytosol | 1.2.99.5 | pdc:CDIF630_00293 or dth:DICTH_1969 or dfl:DFE_1350 | -
rxn33750_c: Formate dehydrogenase (NADP+) | NADP + Formate → NADPH + CO2 | cytosol | 1.17.1.10, 1.2.1.43 | psel:GM415_12865 or chy:CHY_0733 | -
rxn31335_c: Fructose-Bisphosphate Aldolase, Putative | Glycerone-phosphate + Glyceraldehyde3-phosphate ⇌ D-fructose-1,6-bisphosphate | cytosol | 4.1.2.13 | cdc:CD196_2932 or cdc:CD196_0388 | -
rxn34257_c: Phosphofructokinase | D-fructose-6-phosphate + ATP ⇌ D-fructose-1,6-bisphosphate + ADP + H+ | cytosol | 2.7.1.11 | cdf:CD630_31100 or pdc:CDIF630_03359 or cdf:CD630_33950 | -
rxn31218_c: Fructose-1,6-Bisphosphatase, Putative / D-Fructose-1,6-Bisphosphate 1-Phosphohydrolase, Putative / Fbpase, Putative | H2O + D-fructose-1,6-bisphosphate ⇌ Phosphate + D-fructose-6-phosphate | cytosol | 3.1.3.11 | cdc:CD196_1051 | -
rxn03644_c: D-Arabino-Hex-3-Ulose-6-Phosphate Isomerase | D-arabino-6-Phospho-hex-3-ulose ⇌ D-fructose-6-phosphate | cytosol | 5.3.1.27 | ast:Asulf_00165 or metz:METMT2_0695 or mfv:Mfer_1158 | -
rxn03126_c: Coenzyme B:coenzyme M:methanophenazine oxidoreductase | CoM-S-S-CoB + Dihydromethanophenazine ⇌ HTP + Methanophenazine + CoM | cytosol | 1.8.98.1 | mhaz:BHR79_08975 | -
rxn16845_c: dimethylamine:5-hydroxybenzimidazolylcobamide Co-methyltransferase | (CH3)2NH + CoM ⇌ Methyl CoM + Methanamine | cytosol | 2.1.1.249 | psor:RSJ16_09065 | -
rxn01160_c: Methylamine:L-glutamate N-methyltransferase | Methanamine + L-Glutamate ⇌ N-Methyl-L-glutamate + NH3 | cytosol | 2.1.1.21 | cdc:CD196_0777 | -